L-histidine biosynthesis in an organism or community that the file does not name
Subsystem of Model Exported from COBRA Toolbox (sybirg/S12_gem), a genome-scale metabolic model of an organism or community that the file does not name. It holds 7 reactions and 7 genes.

1. L-histidinol-phosphate phosphatase;histidinol-phosphatase;histidinol phosphate phosphatase (HISTIDPHOS-RXN)
   L-histidinol phosphate + H2O => histidinol + phosphate  (unknownCompartment1)
   Genes: RPPX_RS22670

2. histidinol dehydrogenase (HISTOLDEHYD-RXN)
   histidinol + NAD+ <=> histidinal + NADH + H+  (unknownCompartment1)
   Genes: RPPX_RS04285
   Evidence: PMID 8037463, 22303266

3. histidinol dehydrogenase;histidinal dehydrogenase (HISTALDEHYD-RXN)
   histidinal + NAD+ + H2O => L-histidine + NADH + 2 H+  (unknownCompartment1)
   Genes: RPPX_RS04285
   Evidence: PMID 8037463, 22303266

4. histidinol-phosphate aminotransferase;histidinol phosphate aminotransferase;L-histidinol-phosphate:2-oxoglutarate aminotransferase (HISTAMINOTRANS-RXN)
   2-oxoglutarate + L-histidinol phosphate <=> L-glutamate + imidazole acetol-phosphate  (unknownCompartment1)
   Genes: RPPX_RS04280

5. N1-((5'-phosphoribosyl)-formimino)-5-iminoimidazole-4-carboxyamide ribonucleotide isomerase;1-(5-phosphoribosyl)-5-[(5-phosphoribosylamino)methylideneamino]imidazole-4-carboxamide isomerase;phosphoribosyl-formimino-5-aminoimidazole-4-carboxamide ribonucleotide isomerase (PRIBFAICARPISOM-RXN)
   1-(5-phospho-beta-D-ribosyl)-5-[(5-phosphoribosylamino)methylideneamino]imidazole-4-carboxamide => phosphoribulosylformimino-AICAR-phosphate  (unknownCompartment1)
   Genes: RPPX_RS07825

6. imidazole-glycerol-phosphate synthase;imidazole glycerol phosphate synthase (GLUTAMIDOTRANS-RXN)
   L-glutamine + phosphoribulosylformimino-AICAR-phosphate => 5-amino-1-(5-phospho-D-ribosyl)imidazole-4-carboxamide + D-erythro-imidazole-glycerol-phosphate + L-glutamate + H+  (unknownCompartment1)
   Genes: RPPX_RS07820 or RPPX_RS07835

7. imidazoleglycerol-phosphate dehydratase;imidazoleglycerolphosphate dehydratase;imidazoleglycerol phosphate dehydratase (IMIDPHOSDEHYD-RXN)
   D-erythro-imidazole-glycerol-phosphate => imidazole acetol-phosphate + H2O  (unknownCompartment1)
   Genes: RPPX_RS07840